A KEGG organism pathway
Organism: Rhizobium etli bv. phaseoli IE4803 (Prokaryotes > Bacteria > Alphaproteobacteria > Rhizobium)
Projected from a reference pathway through KEGG orthologs, so not all of it need apply to this organism.

## Reaction sequence 1
1) L-Aspartate => 4-Phospho-L-aspartate. ATP + L-Aspartate <=> ADP + 4-Phospho-L-aspartate (R00480, EC 2.7.2.4). Catalysed by aspartate kinase: lysC (IE4803_CH04129).
2) 4-Phospho-L-aspartate => L-Aspartate 4-semialdehyde. L-Aspartate 4-semialdehyde + Orthophosphate + NADP+ <=> 4-Phospho-L-aspartate + NADPH + H+ (R02291, EC 1.2.1.11). Catalysed by aspartate-semialdehyde dehydrogenase: asd (IE4803_CH04485).
3) L-Aspartate 4-semialdehyde <=> L-Homoserine. L-Homoserine + NAD+ <=> L-Aspartate 4-semialdehyde + NADH + H+ (R01773, EC 1.1.1.3). Catalysed by homoserine dehydrogenase: hom-1 (IE4803_CH01912), hom-2 (IE4803_CH03890). Alternatively: L-Homoserine + NADP+ <=> L-Aspartate 4-semialdehyde + NADPH + H+ (R01775, EC 1.1.1.3). Catalysed by homoserine dehydrogenase: hom-1, hom-2.
4) L-Homoserine => O-Phospho-L-homoserine. ATP + L-Homoserine <=> ADP + O-Phospho-L-homoserine (R01771, EC 2.7.1.39). Catalysed by homoserine kinase type II: thrB (IE4803_CH00970), IE4803_CH03899.
5) O-Phospho-L-homoserine => L-Threonine. O-Phospho-L-homoserine + H2O <=> L-Threonine + Orthophosphate (R01466, EC 4.2.3.1). Catalysed by threonine synthase: thrC (IE4803_CH00987).

## Reaction sequence 2
1) Ectoine => N(alpha)-Acetyl-L-2,4-diaminobutyrate. Ectoine + H2O <=> N(alpha)-Acetyl-L-2,4-diaminobutyrate (R09800, EC 3.5.4.44). Catalysed by ectoine hydrolase: eutD (IE4803_PC00199).
2) N(alpha)-Acetyl-L-2,4-diaminobutyrate => L-2,4-Diaminobutanoate. N(alpha)-Acetyl-L-2,4-diaminobutyrate + H2O <=> L-2,4-Diaminobutanoate + Acetate (R09801, EC 3.5.1.125). Catalysed by N2-acetyl-L-2,4-diaminobutanoate deacetylase: eutE (IE4803_PC00198).
3) L-2,4-Diaminobutanoate => L-Aspartate 4-semialdehyde. L-Glutamate + L-Aspartate 4-semialdehyde <=> 2-Oxoglutarate + L-2,4-Diaminobutanoate (R06977, EC 2.6.1.76). Catalysed by L-2,4-diaminobutyrate transaminase: IE4803_CH03639, IE4803_PC00210.
4) L-Aspartate 4-semialdehyde => L-Aspartate. L-Aspartate 4-semialdehyde + NAD+ + H2O <=> L-Aspartate + NADH + H+ (R09805, EC 1.2.1.-). Catalysed by aspartate-semialdehyde dehydrogenase: IE4803_PC00209.

## Reaction sequence 3
1) 3-Phospho-D-glycerate <=> 3-Phosphonooxypyruvate. 3-Phospho-D-glycerate + NAD+ <=> 3-Phosphonooxypyruvate + NADH + H+ (R01513, EC 1.1.1.95). Catalysed by D-3-phosphoglycerate dehydrogenase / 2-oxoglutarate reductase: IE4803_CH02254, serA (IE4803_CH03804).
2) 3-Phosphonooxypyruvate <=> O-Phospho-L-serine. O-Phospho-L-serine + 2-Oxoglutarate <=> 3-Phosphonooxypyruvate + L-Glutamate (R04173, EC 2.6.1.52). Catalysed by phosphoserine aminotransferase: serC (IE4803_CH03805).
3) O-Phospho-L-serine => L-Serine. O-Phospho-L-serine + H2O <=> L-Serine + Orthophosphate (R00582, EC 3.1.3.3). Catalysed by phosphoserine phosphatase: IE4803_CH02931.

## Reaction sequence 4
1) Choline => Betaine aldehyde. Choline + Acceptor <=> Betaine aldehyde + Reduced acceptor (R01025, EC 1.1.99.1). Catalysed by choline dehydrogenase: betA (IE4803_CH01162).
2) Betaine aldehyde => Betaine. Betaine aldehyde + NAD+ + H2O <=> Betaine + NADH + 2 H+ (R02565, EC 1.2.1.8). Catalysed by betaine-aldehyde dehydrogenase: betB (IE4803_CH01164), IE4803_PC00471. Alternatively: Betaine aldehyde + NADP+ + H2O <=> Betaine + NADPH + 2 H+ (R02566, EC 1.2.1.8). Catalysed by betaine-aldehyde dehydrogenase: betB, IE4803_PC00471.

## Reaction sequence 5
1) Glycine + Lipoylprotein <=> [Protein]-S8-aminomethyldihydrolipoyllysine + CO2 (R03425, EC 1.4.4.2). Catalysed by glycine cleavage system P protein (glycine dehydrogenase): gcvP (IE4803_CH02298).
2) [Protein]-S8-aminomethyldihydrolipoyllysine + Tetrahydrofolate <=> Dihydrolipoylprotein + 5,10-Methylenetetrahydrofolate + Ammonia (R04125, EC 2.1.2.10). Catalysed by glycine cleavage system T protein (aminomethyltransferase): gcvT (IE4803_CH02296).
3) Dihydrolipoylprotein => Lipoylprotein. Dihydrolipoylprotein + NAD+ <=> Lipoylprotein + NADH + H+ (R03815, EC 1.8.1.4). Catalysed by dihydrolipoyl dehydrogenase: lpdA-1 (IE4803_CH01995), lpdA-2 (IE4803_CH03691), IE4803_CH04265, lpdV (IE4803_PD00073).
4) From the substrate of step 2: Glycine + Tetrahydrofolate => Ammonia + 5,10-Methylenetetrahydrofolate. Glycine + Tetrahydrofolate + NAD+ <=> 5,10-Methylenetetrahydrofolate + Ammonia + CO2 + NADH + H+ (R01221, EC 1.4.1.27). Catalysed by glycine cleavage system P protein (glycine dehydrogenase): gcvP; dihydrolipoyl dehydrogenase: lpdA-1, lpdA-2, IE4803_CH04265, lpdV; glycine cleavage system T protein (aminomethyltransferase): gcvT; glycine cleavage system H protein: gcvH (IE4803_CH02297).

## Reaction sequence 6 (genes listed for only part of it)
1) Betaine => N,N-Dimethylglycine. Betaine + NADH + H+ + Oxygen <=> N,N-Dimethylglycine + NAD+ + Formaldehyde + H2O (R13016, EC 1.14.13.251). Catalysed by glycine betaine monooxygenase A: IE4803_CH00914, IE4803_PC00380; glycine betaine monooxygenase B: IE4803_PC00381.
2) N,N-Dimethylglycine => Sarcosine. Reaction R01564 or R01565 or R13028. No gene is listed for this step.
3) Sarcosine => Glycine. Sarcosine + H2O + Oxygen <=> Glycine + Formaldehyde + Hydrogen peroxide (R00610, EC 1.5.3.1). Catalysed by sarcosine oxidase, subunit alpha: soxA-1 (IE4803_CH03980); sarcosine oxidase, subunit beta: soxB-1 (IE4803_CH03982); sarcosine oxidase, subunit delta: soxD-1 (IE4803_CH03981); sarcosine oxidase, subunit gamma: soxG-1 (IE4803_CH03979). Alternatively: Sarcosine + Tetrahydrofolate + Oxygen <=> Glycine + 5,10-Methylenetetrahydrofolate + Hydrogen peroxide (R12967, EC 1.5.3.24). Catalysed by sarcosine oxidase, subunit alpha: soxA-1; sarcosine oxidase, subunit beta: soxB-1; sarcosine oxidase, subunit delta: soxD-1; sarcosine oxidase, subunit gamma: soxG-1.
4) Glycine <=> L-Serine. 5,10-Methylenetetrahydrofolate + Glycine + H2O <=> Tetrahydrofolate + L-Serine (R00945, EC 2.1.2.1). Catalysed by glycine hydroxymethyltransferase: glyA-1 (IE4803_CH01512), glyA-2 (IE4803_CH02021).
5) L-Serine => Pyruvate. L-Serine <=> Pyruvate + Ammonia (R00220, EC 4.3.1.17, 4.3.1.19). Catalysed by L-serine dehydratase: sdaA (IE4803_CH02232); threonine dehydratase: ilvA (IE4803_CH01790), IE4803_CH03909, eutB (IE4803_PC00201), tdcB (IE4803_PC00587); L-serine/L-threonine ammonia-lyase: IE4803_CH04480.

## Further reactions
* 5-Hydroxyectoine <=> (2S,3S)-2-Acetamido-3-hydroxy-4-aminobutyrate. 5-Hydroxyectoine + H2O <=> (2S,3S)-2-Acetamido-3-hydroxy-4-aminobutyrate (R13638, EC 3.5.4.44). Catalysed by ectoine hydrolase: eutD.
* (2S,3S)-2-Acetamido-3-hydroxy-4-aminobutyrate => 4-Amino-L-allothreonine. (2S,3S)-2-Acetamido-3-hydroxy-4-aminobutyrate + H2O <=> 4-Amino-L-allothreonine + Acetate (R13639, EC 3.5.1.125). Catalysed by N2-acetyl-L-2,4-diaminobutanoate deacetylase: eutE.
* L-Threonine <=> Glycine. L-Threonine <=> Glycine + Acetaldehyde (R00751, EC 4.1.2.48). Catalysed by threonine aldolase: ltaE-1 (IE4803_CH03942), ltaE-2 (IE4803_PC00580).
* Glycine <=> L-2-Amino-3-oxobutanoic acid. Acetyl-CoA + Glycine <=> CoA + L-2-Amino-3-oxobutanoic acid (R00371, EC 2.3.1.29). Catalysed by glycine C-acetyltransferase: IE4803_CH03180.
* Aminoacetone => Methylglyoxal. Aminoacetone + H2O + Oxygen <=> Methylglyoxal + Ammonia + Hydrogen peroxide (R02529, EC 1.4.3.4). Catalysed by monoamine oxidase: IE4803_PA00364.
* Glycine => 5-Aminolevulinate. Succinyl-CoA + Glycine <=> 5-Aminolevulinate + CoA + CO2 (R00830, EC 2.3.1.37). Catalysed by 5-aminolevulinate synthase: hemA (IE4803_CH04227).
* Glycine <=> L-Allothreonine. L-Allothreonine <=> Glycine + Acetaldehyde (R06171, EC 4.1.2.48). Catalysed by threonine aldolase: ltaE-1, ltaE-2.
* L-Threonine => 2-Oxobutanoate. L-Threonine <=> 2-Oxobutanoate + Ammonia (R00996, EC 4.3.1.19). Catalysed by threonine dehydratase: ilvA, IE4803_CH03909, eutB, tdcB; L-serine/L-threonine ammonia-lyase: IE4803_CH04480.
* L-Threonine => L-2-Amino-3-oxobutanoic acid. L-Threonine + NAD+ <=> L-2-Amino-3-oxobutanoic acid + NADH + H+ (R01465, EC 1.1.1.103). Catalysed by threonine 3-dehydrogenase: tdh (IE4803_CH03179).
* D-Serine <=> Pyruvate. D-Serine <=> Pyruvate + Ammonia (R00221, EC 4.3.1.18). Catalysed by D-serine dehydratase: dsdA (IE4803_CH02015).
* L-Serine => Phosphatidylserine. CDP-diacylglycerol + L-Serine <=> CMP + Phosphatidylserine (R01800, EC 2.7.8.8). Catalysed by CDP-diacylglycerol---serine O-phosphatidyltransferase: pssA (IE4803_CH01424).
* L-Serine => L-Tryptophan. L-Serine + Indoleglycerol phosphate <=> L-Tryptophan + D-Glyceraldehyde 3-phosphate + H2O (R02722, EC 4.2.1.20). Catalysed by tryptophan synthase alpha chain: trpA (IE4803_CH00021); tryptophan synthase beta chain: trpB (IE4803_CH00020).
* D-Glycerate <=> Hydroxypyruvate. D-Glycerate + NAD+ <=> Hydroxypyruvate + NADH + H+ (R01388, EC 1.1.1.81). Catalysed by glyoxylate/hydroxypyruvate reductase: ghrA-1 (IE4803_CH00201), ghrA-2 (IE4803_PC00351).
* D-Glycerate <=> Hydroxypyruvate. D-Glycerate + NADP+ <=> Hydroxypyruvate + NADPH + H+ (R01392, EC 1.1.1.79, 1.1.1.81). Catalysed by glyoxylate/hydroxypyruvate reductase: ghrA-1, ghrA-2.
* D-Glycerate => 2-Phospho-D-glycerate. D-Glycerate + ATP <=> 2-Phospho-D-glycerate + ADP (R08572, EC 2.7.1.165). Catalysed by glycerate 2-kinase: ttuD (IE4803_CH01824).
* 2-Phospho-D-glycerate <=> 3-Phospho-D-glycerate (R01518, EC 5.4.2.11). Catalysed by 2,3-bisphosphoglycerate-dependent phosphoglycerate mutase: gpmA-1 (IE4803_CH00189), IE4803_CH02395, gpmA-2 (IE4803_PB00221).

## Compounds on the reference map, across all species
CO2; Ammonia; Pyruvate; Glycine; Glyoxylate; L-Aspartate; L-Serine; L-Tryptophan; L-Cysteine; Tetrahydrofolate; 2-Oxobutanoate; Choline; 5,10-Methylenetetrahydrofolate; Hydroxypyruvate; L-Threonine; 3-Phospho-D-glycerate; Sarcosine; D-Glycerate; L-Homoserine; Creatine; 5-Aminolevulinate; L-Aspartate 4-semialdehyde; Methylglyoxal; Betaine aldehyde; Guanidinoacetate; 2-Phospho-D-glycerate; Betaine; D-Serine; 1,3-Diaminopropane; O-Phospho-L-serine; N,N-Dimethylglycine; O-Phospho-L-homoserine; [Protein]-S8-aminomethyldihydrolipoyllysine; Aminoacetone; Lipoylprotein; L-Cystathionine; Phosphatidylserine; Dihydrolipoylprotein; 4-Phospho-L-aspartate; (R)-1-Aminopropan-2-ol; 3-Phosphonooxypyruvate; L-2,4-Diaminobutanoate; L-2-Amino-3-oxobutanoic acid; L-Allothreonine; Ectoine; N(gamma)-Acetyldiaminobutyrate; 5-Hydroxyectoine; N(alpha)-Acetyl-L-2,4-diaminobutyrate

The pathway described above: Glycine, serine and threonine metabolism - Rhizobium etli bv. phaseoli IE4803
KEGG pathway rep00260
Class: Metabolism > Amino acid metabolism

Serine is derived from 3-phospho-D-glycerate, an intermediate of glycolysis, and glycine is derived from serine. Threonine is an essential amino acid, which animals cannot synthesize. In bacteria and plants, threonine is derived from aspartate.

## Modules complete in this genome
* Serine biosynthesis, glycerate-3P => serine (M00020)
* Threonine biosynthesis, aspartate => homoserine => threonine (M00018)
* Betaine biosynthesis, choline => betaine (M00555)
* Glycine cleavage system (M00621)
* Ectoine degradation, ectoine => aspartate (M00919)

## Related pathways
* Glycolysis / Gluconeogenesis; Citrate cycle (TCA cycle); Purine metabolism; Alanine, aspartate and glutamate metabolism; Cysteine and methionine metabolism; Valine, leucine and isoleucine biosynthesis; Lysine biosynthesis; Arginine and proline metabolism; Cyanoamino acid metabolism; D-Amino acid metabolism; Glycerophospholipid metabolism; Sphingolipid metabolism; Pyruvate metabolism; Glyoxylate and dicarboxylate metabolism; Propanoate metabolism; Methane metabolism; Porphyrin metabolism; Sulfur metabolism
